Path2Models BMID000000141572: beta-Alanine metabolism
Organism: Parvularcula bermudensis (strain ATCC BAA-594 / HTCC2503 / KCTC 12087)
7 reactions and 10 genes.
The model assigns no subsystems; reactions are grouped by the KEGG pathway of their KEGG reaction, so a group may be only a fragment of its pathway. Arrows are two-way because the pipeline did not curate directions.

1. S-adenosylmethioninamine:spermidine 3-aminopropyltransferase (MNXR4895_i), EC 2.5.1.16, 2.5.1.22
   H(+) + 5'-S-methyl-5'-thioadenosine + spermine(4+) ⇌ spermidine(3+) + S-adenosylmethioninaminium  (intracellular)
   Genes: PB2503_08184 or MetaCyc_GI0G_1539_MONOMER
   KEGG R02869

2. Propanoyl-CoA:(acceptor) 2,3-oxidoreductase (MNXR55842_i), EC 1.3.8.7, 1.3.99.3
   H(+) + propionyl-CoA(4-) + FAD ⇌ H(+) + FADH2 + acryloyl-CoA(4-)  (intracellular)
   Genes: PB2503_01267
   KEGG R00924

3. 3-Hydroxypropionyl-CoA hydro-lyase (MNXR4458_i), EC 4.2.1.116, 4.2.1.17
   H2O + acryloyl-CoA(4-) ⇌ 3-hydroxypropanoyl-CoA(4-)  (intracellular)
   Genes: PB2503_07067 or PB2503_12094
   KEGG R03045

4. beta-alanine:2-oxoglutarate aminotransferase (MNXR32735_i), EC 2.6.1.19, 2.6.1.55
   3-oxopropanoate + L-glutamate ⇌ beta-alanine zwitterion + 2-oxoglutarate  (intracellular)
   Genes: PB2503_06917
   KEGG R00908

5. (R)-Pantoate:beta-alanine ligase (AMP-forming) (MNXR4088_i), EC 6.3.2.1
   H(+) + diphosphate(3-) + AMP + (R)-pantothenate ⇌ beta-alanine zwitterion + ATP + (R)-pantoate  (intracellular)
   Genes: PB2503_12739 or MetaCyc_GI0G_2454_MONOMER
   KEGG R02473

6. L-aspartate 1-carboxy-lyase (beta-alanine-forming) (MNXR855_i), EC 4.1.1.11, 4.1.1.15
   H(+) + L-aspartate(1-) ⇌ CO(2) + beta-alanine zwitterion  (intracellular)
   Genes: PB2503_09124 or MetaCyc_GI0G_1727_MONOMER
   KEGG R00489

7. L-Alanine:3-oxopropanoate aminotransferase (MNXR738_i), EC 2.6.1.18
   3-oxopropanoate + L-alanine zwitterion ⇌ beta-alanine zwitterion + pyruvate  (intracellular)
   Genes: PB2503_06917
   KEGG R00907